# Biosynthesis of secondary metabolites - Haemophilus influenzae CGSHiCZ412602 (part 1 of 2)
KEGG pathway hia01110
Organism: Haemophilus influenzae CGSHiCZ412602 (Prokaryotes > Bacteria > other Gammaproteobacteria > Haemophilus)
Genes are placed on KEGG's reference pathway by orthology. The organism may not use every step.
Class: Pathway map

Valine/isoleucine biosynthesis, pyruvate => valine / 2-oxobutanoate => isoleucine (module M00019, complete in this genome):
(1) Pyruvate <=> (S)-2-Acetolactate. (S)-2-Acetolactate + CO2 <=> 2 Pyruvate (R00226, EC 2.2.1.6). Catalysed by acetolactate synthase I/II/III large subunit: H733_1173; acetolactate synthase I/III small subunit: ilvH (H733_1172).
(2) (S)-2-Acetolactate <=> 3-Hydroxy-3-methyl-2-oxobutanoic acid (R05071, EC 1.1.1.86). Catalysed by ketol-acid reductoisomerase: H733_0590.
(3) 3-Hydroxy-3-methyl-2-oxobutanoic acid <=> (R)-2,3-Dihydroxy-3-methylbutanoate. (R)-2,3-Dihydroxy-3-methylbutanoate + NADP+ <=> 3-Hydroxy-3-methyl-2-oxobutanoic acid + NADPH + H+ (R04440, EC 1.1.1.86). Catalysed by ketol-acid reductoisomerase: H733_0590.
- Alternative to steps 2-3: (S)-2-Acetolactate => (R)-2,3-Dihydroxy-3-methylbutanoate. (R)-2,3-Dihydroxy-3-methylbutanoate + NADP+ <=> (S)-2-Acetolactate + NADPH + H+ (R04439, EC 1.1.1.86). Catalysed by ketol-acid reductoisomerase: H733_0590.
(4) (R)-2,3-Dihydroxy-3-methylbutanoate <=> 3-Methyl-2-oxobutanoic acid. (R)-2,3-Dihydroxy-3-methylbutanoate <=> 3-Methyl-2-oxobutanoic acid + H2O (R04441, EC 4.2.1.9). Catalysed by dihydroxy-acid dehydratase: H733_1716.
(5) 3-Methyl-2-oxobutanoic acid <=> L-Valine. L-Valine + 2-Oxoglutarate <=> 3-Methyl-2-oxobutanoic acid + L-Glutamate (R01214, EC 2.6.1.42). Catalysed by branched-chain amino acid aminotransferase: H733_1262.
(6) New starting compound: 2-Oxobutanoate <=> (S)-2-Aceto-2-hydroxybutanoate. Pyruvate + 2-Oxobutanoate <=> (S)-2-Aceto-2-hydroxybutanoate + CO2 (R08648, EC 2.2.1.6). Catalysed by acetolactate synthase I/II/III large subunit: H733_1173; acetolactate synthase I/III small subunit: ilvH.
(7) (S)-2-Aceto-2-hydroxybutanoate <=> (R)-3-Hydroxy-3-methyl-2-oxopentanoate (R05069, EC 1.1.1.86). Catalysed by ketol-acid reductoisomerase: H733_0590.
(8) (R)-3-Hydroxy-3-methyl-2-oxopentanoate <=> (R)-2,3-Dihydroxy-3-methylpentanoate. (R)-2,3-Dihydroxy-3-methylpentanoate + NADP+ <=> (R)-3-Hydroxy-3-methyl-2-oxopentanoate + NADPH + H+ (R05068, EC 1.1.1.86). Catalysed by ketol-acid reductoisomerase: H733_0590.
(9) (R)-2,3-Dihydroxy-3-methylpentanoate <=> (S)-3-Methyl-2-oxopentanoic acid. (R)-2,3-Dihydroxy-3-methylpentanoate <=> (S)-3-Methyl-2-oxopentanoic acid + H2O (R05070, EC 4.2.1.9). Catalysed by dihydroxy-acid dehydratase: H733_1716.
(10) (S)-3-Methyl-2-oxopentanoic acid <=> L-Isoleucine. L-Isoleucine + 2-Oxoglutarate <=> (S)-3-Methyl-2-oxopentanoic acid + L-Glutamate (R02199, EC 2.6.1.42). Catalysed by branched-chain amino acid aminotransferase: H733_1262.

Shikimate pathway, phosphoenolpyruvate + erythrose-4P => chorismate (module M00022, complete in this genome):
(1) Phosphoenolpyruvate + D-Erythrose 4-phosphate <=> 2-Dehydro-3-deoxy-D-arabino-heptonate 7-phosphate. Phosphoenolpyruvate + D-Erythrose 4-phosphate + H2O <=> 2-Dehydro-3-deoxy-D-arabino-heptonate 7-phosphate + Orthophosphate (R01826, EC 2.5.1.54). Catalysed by 3-deoxy-7-phosphoheptulonate synthase: H733_1137.
(2) 2-Dehydro-3-deoxy-D-arabino-heptonate 7-phosphate <=> 3-Dehydroquinate. 2-Dehydro-3-deoxy-D-arabino-heptonate 7-phosphate <=> 3-Dehydroquinate + Orthophosphate (R03083, EC 4.2.3.4). Catalysed by 3-dehydroquinate synthase: H733_0097.
(3) 3-Dehydroquinate <=> 3-Dehydroshikimate. 3-Dehydroquinate <=> 3-Dehydroshikimate + H2O (R03084, EC 4.2.1.10). Catalysed by 3-dehydroquinate dehydratase II: H733_1468.
(4) 3-Dehydroshikimate <=> Shikimate. Shikimate + NADP+ <=> 3-Dehydroshikimate + NADPH + H+ (R02413, EC 1.1.1.25). Catalysed by shikimate dehydrogenase: H733_0546.
(5) Shikimate <=> Shikimate 3-phosphate. ATP + Shikimate <=> ADP + Shikimate 3-phosphate (R02412, EC 2.7.1.71). Catalysed by shikimate kinase: H733_0096.
(6) Shikimate 3-phosphate <=> 5-O-(1-Carboxyvinyl)-3-phosphoshikimate. Phosphoenolpyruvate + Shikimate 3-phosphate <=> Orthophosphate + 5-O-(1-Carboxyvinyl)-3-phosphoshikimate (R03460, EC 2.5.1.19). Catalysed by 3-phosphoshikimate 1-carboxyvinyltransferase: H733_1178.
(7) 5-O-(1-Carboxyvinyl)-3-phosphoshikimate <=> Chorismate. 5-O-(1-Carboxyvinyl)-3-phosphoshikimate <=> Chorismate + Orthophosphate (R01714, EC 4.2.3.5). Catalysed by chorismate synthase: H733_0081.

Tryptophan biosynthesis, chorismate => tryptophan (module M00023, complete in this genome):
(1) Chorismate <=> Anthranilate. Chorismate + Ammonia <=> Anthranilate + Pyruvate + H2O (R00985, EC 4.1.3.27). Catalysed by anthranilate synthase component I: trpE2 (H733_1067); anthranilate synthase component II: trpE1 (H733_1066). Alternatively: Chorismate + L-Glutamine <=> Anthranilate + Pyruvate + L-Glutamate (R00986, EC 4.1.3.27). Catalysed by anthranilate synthase component I: trpE2; anthranilate synthase component II: trpE1.
(2) Anthranilate <=> N-(5-Phospho-D-ribosyl)anthranilate. N-(5-Phospho-D-ribosyl)anthranilate + Diphosphate <=> Anthranilate + 5-Phospho-alpha-D-ribose 1-diphosphate (R01073, EC 2.4.2.18). Catalysed by anthranilate phosphoribosyltransferase: trpD (H733_1064).
(3) N-(5-Phospho-D-ribosyl)anthranilate <=> 1-(2-Carboxyphenylamino)-1-deoxy-D-ribulose 5-phosphate (R03509, EC 5.3.1.24). Catalysed by indole-3-glycerol phosphate synthase / phosphoribosylanthranilate isomerase: H733_1063.
(4) 1-(2-Carboxyphenylamino)-1-deoxy-D-ribulose 5-phosphate <=> Indoleglycerol phosphate. 1-(2-Carboxyphenylamino)-1-deoxy-D-ribulose 5-phosphate <=> Indoleglycerol phosphate + CO2 + H2O (R03508, EC 4.1.1.48). Catalysed by indole-3-glycerol phosphate synthase / phosphoribosylanthranilate isomerase: H733_1063.
(5) Indoleglycerol phosphate <=> L-Tryptophan. L-Serine + Indoleglycerol phosphate <=> L-Tryptophan + D-Glyceraldehyde 3-phosphate + H2O (R02722, EC 4.2.1.20). Catalysed by tryptophan synthase alpha chain: trpA (H733_1012); tryptophan synthase beta chain: trpB (H733_1013).

Threonine biosynthesis, aspartate => homoserine => threonine (module M00018, complete in this genome):
(1) L-Aspartate <=> 4-Phospho-L-aspartate. ATP + L-Aspartate <=> ADP + 4-Phospho-L-aspartate (R00480, EC 2.7.2.4). Catalysed by bifunctional aspartokinase / homoserine dehydrogenase 1: H733_0646.
(2) 4-Phospho-L-aspartate <=> L-Aspartate 4-semialdehyde. L-Aspartate 4-semialdehyde + Orthophosphate + NADP+ <=> 4-Phospho-L-aspartate + NADPH + H+ (R02291, EC 1.2.1.11). Catalysed by aspartate-semialdehyde dehydrogenase: H733_0534.
(3) L-Aspartate 4-semialdehyde <=> L-Homoserine. L-Homoserine + NAD+ <=> L-Aspartate 4-semialdehyde + NADH + H+ (R01773, EC 1.1.1.3). Catalysed by bifunctional aspartokinase / homoserine dehydrogenase 1: H733_0646. Alternatively: L-Homoserine + NADP+ <=> L-Aspartate 4-semialdehyde + NADPH + H+ (R01775, EC 1.1.1.3). Catalysed by bifunctional aspartokinase / homoserine dehydrogenase 1: H733_0646.
(4) L-Homoserine <=> O-Phospho-L-homoserine. ATP + L-Homoserine <=> ADP + O-Phospho-L-homoserine (R01771, EC 2.7.1.39). Catalysed by homoserine kinase: H733_0647.
(5) O-Phospho-L-homoserine <=> L-Threonine. O-Phospho-L-homoserine + H2O <=> L-Threonine + Orthophosphate (R01466, EC 4.2.3.1). Catalysed by threonine synthase: H733_0648.

Leucine biosynthesis, 2-oxoisovalerate => 2-oxoisocaproate (module M00432, complete in this genome):
(1) 3-Methyl-2-oxobutanoic acid + Acetyl-CoA <=> alpha-Isopropylmalate. alpha-Isopropylmalate + CoA <=> Acetyl-CoA + 3-Methyl-2-oxobutanoic acid + H2O (R01213, EC 2.3.3.13). Catalysed by 2-isopropylmalate synthase: H733_1452.
(2) alpha-Isopropylmalate <=> (2R,3S)-3-Isopropylmalate. alpha-Isopropylmalate <=> 2-Isopropylmaleate + H2O (R03968, EC 4.2.1.33). Catalysed by 3-isopropylmalate/(R)-2-methylmalate dehydratase large subunit: H733_1450; 3-isopropylmalate/(R)-2-methylmalate dehydratase small subunit: H733_1449. Then: (2R,3S)-3-Isopropylmalate <=> 2-Isopropylmaleate + H2O (R04001, EC 4.2.1.33). Catalysed by 3-isopropylmalate/(R)-2-methylmalate dehydratase large subunit: H733_1450; 3-isopropylmalate/(R)-2-methylmalate dehydratase small subunit: H733_1449.
(3) (2R,3S)-3-Isopropylmalate => 4-Methyl-2-oxopentanoate. (2R,3S)-3-Isopropylmalate + NAD+ <=> (2S)-2-Isopropyl-3-oxosuccinate + NADH + H+ (R04426, EC 1.1.1.85). Catalysed by 3-isopropylmalate dehydrogenase: H733_1451. Then: 4-Methyl-2-oxopentanoate + CO2 <=> (2S)-2-Isopropyl-3-oxosuccinate (R01652). Non-enzymatic.

Cysteine biosynthesis, serine => cysteine (module M00021, complete in this genome):
(1) L-Serine <=> O-Acetyl-L-serine. L-Serine + Acetyl-CoA <=> O-Acetyl-L-serine + CoA (R00586, EC 2.3.1.30). Catalysed by serine O-acetyltransferase: H733_0488.
(2) O-Acetyl-L-serine + Hydrogen sulfide <=> L-Cysteine. O-Acetyl-L-serine + Hydrogen sulfide <=> L-Cysteine + Acetate (R00897, EC 2.5.1.47). Catalysed by cysteine synthase: H733_1350.

Riboflavin biosynthesis, plants and bacteria, GTP => riboflavin/FMN/FAD (module M00125, partly present):
(1) GTP <=> 2,5-Diamino-6-(5-phospho-D-ribosylamino)pyrimidin-4(3H)-one. GTP + 4 H2O <=> Formate + 2,5-Diamino-6-(5-phospho-D-ribosylamino)pyrimidin-4(3H)-one + 2 Orthophosphate (R00425, EC 3.5.4.25). Catalysed by GTP cyclohydrolase II: H733_0100.
(2) 2,5-Diamino-6-(5-phospho-D-ribosylamino)pyrimidin-4(3H)-one <=> 5-Amino-6-(5'-phosphoribosylamino)uracil. 2,5-Diamino-6-(5-phospho-D-ribosylamino)pyrimidin-4(3H)-one + H2O <=> 5-Amino-6-(5'-phosphoribosylamino)uracil + Ammonia (R03459, EC 3.5.4.26). Catalysed by diaminohydroxyphosphoribosylaminopyrimidine deaminase / 5-amino-6-(5-phosphoribosylamino)uracil reductase: H733_1492.
(3) 5-Amino-6-(5'-phosphoribosylamino)uracil <=> 5-Amino-6-(5'-phospho-D-ribitylamino)uracil. 5-Amino-6-(5'-phospho-D-ribitylamino)uracil + NADP+ <=> 5-Amino-6-(5'-phosphoribosylamino)uracil + NADPH + H+ (R03458, EC 1.1.1.193). Catalysed by diaminohydroxyphosphoribosylaminopyrimidine deaminase / 5-amino-6-(5-phosphoribosylamino)uracil reductase: H733_1492.
(4) 5-Amino-6-(5'-phospho-D-ribitylamino)uracil <=> 5-Amino-6-(1-D-ribitylamino)uracil. Reaction R07280. No gene is listed for this step.
(5) New starting compound: D-Ribulose 5-phosphate <=> L-3,4-Dihydroxybutan-2-one 4-phosphate. D-Ribulose 5-phosphate <=> L-3,4-Dihydroxybutan-2-one 4-phosphate + Formate (R07281, EC 4.1.99.12). Catalysed by 3,4-dihydroxy 2-butanone 4-phosphate synthase: H733_1688.
(6) 5-Amino-6-(1-D-ribitylamino)uracil + L-3,4-Dihydroxybutan-2-one 4-phosphate <=> 6,7-Dimethyl-8-(D-ribityl)lumazine. 5-Amino-6-(1-D-ribitylamino)uracil + L-3,4-Dihydroxybutan-2-one 4-phosphate <=> 6,7-Dimethyl-8-(D-ribityl)lumazine + 2 H2O + Orthophosphate (R04457, EC 2.5.1.78). Catalysed by 6,7-dimethyl-8-ribityllumazine synthase: H733_0930.
(7) 6,7-Dimethyl-8-(D-ribityl)lumazine <=> Riboflavin. 2 6,7-Dimethyl-8-(D-ribityl)lumazine <=> Riboflavin + 5-Amino-6-(1-D-ribitylamino)uracil (R00066, EC 2.5.1.9). Catalysed by riboflavin synthase: H733_1201.
(8) Riboflavin <=> FMN. ATP + Riboflavin <=> ADP + FMN (R00549, EC 2.7.1.26). Catalysed by riboflavin kinase / FMN adenylyltransferase: H733_1474.
(9) FMN <=> FAD. ATP + FMN <=> Diphosphate + FAD (R00161, EC 2.7.7.2). Catalysed by riboflavin kinase / FMN adenylyltransferase: H733_1474.

Menaquinone biosynthesis, chorismate (+ polyprenyl-PP) => menaquinol (module M00116, partly present):
(1) Chorismate <=> Isochorismate (R01717, EC 5.4.4.2). Catalysed by menaquinone-specific isochorismate synthase: H733_0180.
(2) Isochorismate <=> 2-Succinyl-5-enolpyruvyl-6-hydroxy-3-cyclohexene-1-carboxylate. Isochorismate + 2-Oxoglutarate <=> 2-Succinyl-5-enolpyruvyl-6-hydroxy-3-cyclohexene-1-carboxylate + CO2 (R08165, EC 2.2.1.9). Catalysed by 2-succinyl-5-enolpyruvyl-6-hydroxy-3-cyclohexene-1-carboxylate synthase: H733_0179.
(3) 2-Succinyl-5-enolpyruvyl-6-hydroxy-3-cyclohexene-1-carboxylate <=> (1R,6R)-6-Hydroxy-2-succinylcyclohexa-2,4-diene-1-carboxylate. 2-Succinyl-5-enolpyruvyl-6-hydroxy-3-cyclohexene-1-carboxylate <=> (1R,6R)-6-Hydroxy-2-succinylcyclohexa-2,4-diene-1-carboxylate + Pyruvate (R08166, EC 4.2.99.20). Catalysed by 2-succinyl-6-hydroxy-2,4-cyclohexadiene-1-carboxylate synthase: H733_0178.
(4) (1R,6R)-6-Hydroxy-2-succinylcyclohexa-2,4-diene-1-carboxylate <=> 2-Succinylbenzoate. 2-Succinylbenzoate + H2O <=> (1R,6R)-6-Hydroxy-2-succinylcyclohexa-2,4-diene-1-carboxylate (R04031, EC 4.2.1.113). Catalysed by o-succinylbenzoate synthase: H733_1469.
(5) 2-Succinylbenzoate <=> 2-Succinylbenzoyl-CoA. ATP + 2-Succinylbenzoate + CoA <=> AMP + Diphosphate + 2-Succinylbenzoyl-CoA (R04030, EC 6.2.1.26). Catalysed by o-succinylbenzoate---CoA ligase: H733_0079.
(6) 2-Succinylbenzoyl-CoA <=> 1,4-Dihydroxy-2-naphthoyl-CoA. 2-Succinylbenzoyl-CoA <=> 1,4-Dihydroxy-2-naphthoyl-CoA + H2O (R07263, EC 4.1.3.36). Catalysed by naphthoate synthase: H733_1470.
(7) 1,4-Dihydroxy-2-naphthoyl-CoA <=> 1,4-Dihydroxy-2-naphthoate. 1,4-Dihydroxy-2-naphthoyl-CoA + H2O <=> 1,4-Dihydroxy-2-naphthoate + CoA (R07262, EC 3.1.2.28). Catalysed by 1,4-dihydroxy-2-naphthoyl-CoA hydrolase: H733_1293.
(8) 1,4-Dihydroxy-2-naphthoate + all-trans-Polyprenyl diphosphate <=> Demethylmenaquinol. all-trans-Polyprenyl diphosphate + 1,4-Dihydroxy-2-naphthoate <=> Demethylmenaquinol + Diphosphate + CO2 (R10757, EC 2.5.1.74). Catalysed by 1,4-dihydroxy-2-naphthoate polyprenyltransferase: H733_0391.
(9) Demethylmenaquinol <=> Menaquinol. Reaction R09736. No gene is listed for this step.

C5 isoprenoid biosynthesis, non-mevalonate pathway (module M00096, partly present):
(1) D-Glyceraldehyde 3-phosphate + Pyruvate <=> 1-Deoxy-D-xylulose 5-phosphate. Pyruvate + D-Glyceraldehyde 3-phosphate <=> 1-Deoxy-D-xylulose 5-phosphate + CO2 (R05636, EC 2.2.1.7). Catalysed by 1-deoxy-D-xylulose-5-phosphate synthase: H733_1000.
(2) 1-Deoxy-D-xylulose 5-phosphate <=> 2-C-Methyl-D-erythritol 4-phosphate. 2-C-Methyl-D-erythritol 4-phosphate + NADP+ <=> 1-Deoxy-D-xylulose 5-phosphate + NADPH + H+ (R05688, EC 1.1.1.267). Catalysed by 1-deoxy-D-xylulose-5-phosphate reductoisomerase: H733_1640.
(3) 2-C-Methyl-D-erythritol 4-phosphate <=> 4-(Cytidine 5'-diphospho)-2-C-methyl-D-erythritol. 2-C-Methyl-D-erythritol 4-phosphate + CTP <=> 4-(Cytidine 5'-diphospho)-2-C-methyl-D-erythritol + Diphosphate (R05633, EC 2.7.7.60). Catalysed by 2-C-methyl-D-erythritol 4-phosphate cytidylyltransferase: H733_0563.
(4) 4-(Cytidine 5'-diphospho)-2-C-methyl-D-erythritol <=> 2-Phospho-4-(cytidine 5'-diphospho)-2-C-methyl-D-erythritol. 4-(Cytidine 5'-diphospho)-2-C-methyl-D-erythritol + ATP <=> 2-Phospho-4-(cytidine 5'-diphospho)-2-C-methyl-D-erythritol + ADP (R05634, EC 2.7.1.148). Catalysed by 4-diphosphocytidyl-2-C-methyl-D-erythritol kinase: H733_1196.
(5) 2-Phospho-4-(cytidine 5'-diphospho)-2-C-methyl-D-erythritol <=> 2-C-Methyl-D-erythritol 2,4-cyclodiphosphate. 2-Phospho-4-(cytidine 5'-diphospho)-2-C-methyl-D-erythritol <=> 2-C-Methyl-D-erythritol 2,4-cyclodiphosphate + CMP (R05637, EC 4.6.1.12). Catalysed by 2-C-methyl-D-erythritol 2,4-cyclodiphosphate synthase: H733_0562.
(6) 2-C-Methyl-D-erythritol 2,4-cyclodiphosphate <=> 1-Hydroxy-2-methyl-2-butenyl 4-diphosphate. 2-C-Methyl-D-erythritol 2,4-cyclodiphosphate + 2 Reduced ferredoxin <=> 1-Hydroxy-2-methyl-2-butenyl 4-diphosphate + H2O + 2 Oxidized ferredoxin (R08689, EC 1.17.7.1). Catalysed by (E)-4-hydroxy-3-methylbut-2-enyl-diphosphate synthase: H733_0262. Alternatively: 1-Hydroxy-2-methyl-2-butenyl 4-diphosphate + H2O + Oxidized flavodoxin <=> 2-C-Methyl-D-erythritol 2,4-cyclodiphosphate + Reduced flavodoxin (R10859, EC 1.17.7.3). Catalysed by (E)-4-hydroxy-3-methylbut-2-enyl-diphosphate synthase: H733_0262.
(7) 1-Hydroxy-2-methyl-2-butenyl 4-diphosphate <=> Isopentenyl diphosphate. 1-Hydroxy-2-methyl-2-butenyl 4-diphosphate + 2 Reduced ferredoxin + 2 H+ <=> Isopentenyl diphosphate + 2 Oxidized ferredoxin + H2O (R05884, EC 1.17.7.4). Catalysed by 4-hydroxy-3-methylbut-2-en-1-yl diphosphate reductase: H733_1433.
(8) Isopentenyl diphosphate <=> Dimethylallyl diphosphate. Reaction R01123. No gene is listed for this step.

Lysine biosynthesis, DAP aminotransferase pathway, aspartate => lysine (module M00527, partly present):
(1) L-Aspartate <=> 4-Phospho-L-aspartate. Reaction R00480 (H733_0646), as in step 1 of module M00018.
(2) 4-Phospho-L-aspartate <=> L-Aspartate 4-semialdehyde. Reaction R02291 (H733_0534), as in step 2 of module M00018.
(3) L-Aspartate 4-semialdehyde <=> (2S,4S)-4-Hydroxy-2,3,4,5-tetrahydrodipicolinate. L-Aspartate 4-semialdehyde + Pyruvate <=> (2S,4S)-4-Hydroxy-2,3,4,5-tetrahydrodipicolinate + H2O (R10147, EC 4.3.3.7). Catalysed by 4-hydroxy-tetrahydrodipicolinate synthase: H733_0150.
(4) (2S,4S)-4-Hydroxy-2,3,4,5-tetrahydrodipicolinate <=> 2,3,4,5-Tetrahydrodipicolinate. 2,3,4,5-Tetrahydrodipicolinate + NAD+ + H2O <=> (2S,4S)-4-Hydroxy-2,3,4,5-tetrahydrodipicolinate + NADH + H+ (R04198, EC 1.17.1.8). Catalysed by 4-hydroxy-tetrahydrodipicolinate reductase: H733_0935. Alternatively: 2,3,4,5-Tetrahydrodipicolinate + NADP+ + H2O <=> (2S,4S)-4-Hydroxy-2,3,4,5-tetrahydrodipicolinate + NADPH + H+ (R04199, EC 1.17.1.8). Catalysed by 4-hydroxy-tetrahydrodipicolinate reductase: H733_0935.
(5) 2,3,4,5-Tetrahydrodipicolinate <=> LL-2,6-Diaminoheptanedioate. Reaction R07613. No gene is listed for this step.
(6) LL-2,6-Diaminoheptanedioate <=> meso-2,6-Diaminoheptanedioate (R02735, EC 5.1.1.7). Catalysed by diaminopimelate epimerase: H733_1704.
(7) meso-2,6-Diaminoheptanedioate <=> L-Lysine. meso-2,6-Diaminoheptanedioate <=> L-Lysine + CO2 (R00451, EC 4.1.1.20). Catalysed by diaminopimelate decarboxylase: H733_1729.

Ornithine-ammonia cycle (module M00978, partly present):
(1) Ammonia <=> L-Glutamine. ATP + L-Glutamate + Ammonia <=> ADP + Orthophosphate + L-Glutamine (R00253, EC 6.3.1.2). Catalysed by glutamine synthetase: H733_1580.
(2) L-Glutamine <=> Carbamoyl phosphate. Reaction R00575. No gene is listed for this step.
(3) Carbamoyl phosphate <=> L-Citrulline. Carbamoyl phosphate + L-Ornithine <=> Orthophosphate + L-Citrulline (R01398, EC 2.1.3.3). Catalysed by ornithine carbamoyltransferase: H733_0477.
(4) L-Citrulline <=> N-(L-Arginino)succinate. ATP + L-Citrulline + L-Aspartate <=> AMP + Diphosphate + N-(L-Arginino)succinate (R01954, EC 6.3.4.5). Catalysed by argininosuccinate synthase: H733_0758.
(5) N-(L-Arginino)succinate <=> L-Arginine. N-(L-Arginino)succinate <=> Fumarate + L-Arginine (R01086, EC 4.3.2.1). Catalysed by argininosuccinate lyase: H733_1636.
(6) L-Arginine <=> CO2 + Ammonia. Reaction R13308. No gene is listed for this step.

Phenylalanine biosynthesis, chorismate => phenylpyruvate => phenylalanine (module M00024, partly present):
(1) Chorismate <=> Prephenate (R01715, EC 5.4.99.5). Catalysed by chorismate mutase / prephenate dehydratase: H733_1311; chorismate mutase / prephenate dehydrogenase: H733_0917.
(2) Prephenate <=> Phenylpyruvate. Prephenate <=> Phenylpyruvate + H2O + CO2 (R01373, EC 4.2.1.51). Catalysed by chorismate mutase / prephenate dehydratase: H733_1311.
(3) Phenylpyruvate <=> L-Phenylalanine. L-Phenylalanine + 2-Oxoglutarate <=> Phenylpyruvate + L-Glutamate (R00694, EC 2.6.1.1, 2.6.1.9). Catalysed by aspartate aminotransferase: aspC (H733_1208); histidinol-phosphate aminotransferase: H733_1288.

Trehalose biosynthesis, D-glucose-1P => trehalose (module M00565, partly present):
(1) D-Glucose 1-phosphate <=> ADP-glucose. ATP + D-Glucose 1-phosphate <=> Diphosphate + ADP-glucose (R00948, EC 2.7.7.27). Catalysed by glucose-1-phosphate adenylyltransferase: glgC (H733_1096).
(2) ADP-glucose <=> Amylose. ADP-glucose + Amylose <=> ADP + Amylose (R02421, EC 2.4.1.21). Catalysed by starch synthase: glgA (H733_1095).
(3) Amylose <=> Starch (R02110, EC 2.4.1.18). Catalysed by 1,4-alpha-glucan branching enzyme: glgB (H733_1098).
(4) Starch <=> Maltodextrin. Reaction R11261. No gene is listed for this step.
(5) Maltodextrin <=> 1-alpha-D-[(1->4)-alpha-D-Glucosyl](n-1)-alpha-D-glucopyranoside. Reaction R01824. No gene is listed for this step.
(6) 1-alpha-D-[(1->4)-alpha-D-Glucosyl](n-1)-alpha-D-glucopyranoside <=> alpha,alpha-Trehalose. Reaction R11256. No gene is listed for this step.

C10-C20 isoprenoid biosynthesis, bacteria (module M00364, partly present):
(1) Dimethylallyl diphosphate + Isopentenyl diphosphate <=> Geranyl diphosphate. Dimethylallyl diphosphate + Isopentenyl diphosphate <=> Diphosphate + Geranyl diphosphate (R01658, EC 2.5.1.1). Catalysed by farnesyl diphosphate synthase: H733_1001.
(2) Geranyl diphosphate + Isopentenyl diphosphate <=> trans,trans-Farnesyl diphosphate. Geranyl diphosphate + Isopentenyl diphosphate <=> Diphosphate + trans,trans-Farnesyl diphosphate (R02003, EC 2.5.1.10). Catalysed by farnesyl diphosphate synthase: H733_1001.
(3) trans,trans-Farnesyl diphosphate + Isopentenyl diphosphate <=> Geranylgeranyl diphosphate. Reaction R02061. No gene is listed for this step.

Further reactions:
- 3-(Imidazol-4-yl)-2-oxopropyl phosphate <=> L-Histidinol phosphate. L-Histidinol phosphate + 2-Oxoglutarate <=> 3-(Imidazol-4-yl)-2-oxopropyl phosphate + L-Glutamate (R03243, EC 2.6.1.9). Catalysed by histidinol-phosphate aminotransferase: H733_1288.
- L-Glutamate <=> L-Glutamyl-tRNA(Glu). tRNA(Glu) + L-Glutamate + ATP <=> L-Glutamyl-tRNA(Glu) + Diphosphate + AMP (R05578, EC 6.1.1.17). Catalysed by glutamyl-tRNA synthetase: H733_0171.
- Protoporphyrin <=> Heme. Protoporphyrin + Fe2+ <=> Heme + 2 H+ (R00310, EC 4.98.1.1). Catalysed by protoporphyrin/coproporphyrin ferrochelatase: H733_1294.
- 2-Phosphoglycolate <=> Glycolate. 2-Phosphoglycolate + H2O <=> Glycolate + Orthophosphate (R01334, EC 3.1.3.18). Catalysed by phosphoglycolate phosphatase: H733_0449.
- Hydrogen peroxide <=> Oxygen. 2 Hydrogen peroxide <=> Oxygen + 2 H2O (R00009, EC 1.11.1.6). Catalysed by catalase: H733_1508.
- Glycine <=> L-Serine. 5,10-Methylenetetrahydrofolate + Glycine + H2O <=> Tetrahydrofolate + L-Serine (R00945, EC 2.1.2.1). Catalysed by glycine hydroxymethyltransferase: H733_1555.
- Hydroxypyruvate <=> D-Glycerate. D-Glycerate + NAD+ <=> Hydroxypyruvate + NADH + H+ (R01388, EC 1.1.1.29). Catalysed by glycerate dehydrogenase: H733_1146.
- Glycine <=> Ammonia. Glycine + Tetrahydrofolate + NAD+ <=> 5,10-Methylenetetrahydrofolate + Ammonia + CO2 + NADH + H+ (R01221, EC 1.4.1.27). Catalysed by dihydrolipoyl dehydrogenase: H733_0850.
- D-Fructose 6-phosphate <=> D-Mannose 6-phosphate. D-Mannose 6-phosphate <=> D-Fructose 6-phosphate (R00772, EC 5.3.1.8). Catalysed by mannose-6-phosphate isomerase: H733_0771.
- D-Mannose 6-phosphate <=> D-Mannose 1-phosphate (R01818, EC 5.4.2.8). Catalysed by phosphomannomutase: H733_1713.
- Uroporphyrinogen III <=> Precorrin 2. 2 S-Adenosyl-L-methionine + Uroporphyrinogen III <=> 2 S-Adenosyl-L-homocysteine + Precorrin 2 (R03194, EC 2.1.1.107). Catalysed by uroporphyrin-III C-methyltransferase: H733_0485.
- Anthraniloyl-CoA <=> 2-Methylquinolin-4-ol. Anthraniloyl-CoA + 2 Malonyl-CoA <=> 2-Methylquinolin-4-ol + 3 CO2 + 3 CoA (R12049, EC 2.3.1.-). Catalysed by acyl carrier protein: H733_0038.
- Indoleglycerol phosphate <=> Indole. Indoleglycerol phosphate <=> Indole + D-Glyceraldehyde 3-phosphate (R02340, EC 4.2.1.20). Catalysed by tryptophan synthase alpha chain: trpA; tryptophan synthase beta chain: trpB.
- L-Methionine <=> S-Adenosyl-L-methionine. Orthophosphate + Diphosphate + S-Adenosyl-L-methionine <=> ATP + L-Methionine + H2O (R00177, EC 2.5.1.6). Catalysed by S-adenosylmethionine synthetase: H733_1282.
- (S)-Malate <=> Oxaloacetate. (S)-Malate + NAD+ <=> Oxaloacetate + NADH + H+ (R00342, EC 1.1.1.37). Catalysed by malate dehydrogenase: mdh (H733_1245).
- dTDP-glucose <=> dTDP-4-oxo-6-deoxy-D-glucose. dTDP-glucose <=> dTDP-4-oxo-6-deoxy-D-glucose + H2O (R06513, EC 4.2.1.46). Catalysed by dTDP-glucose 4,6-dehydratase: H733_1572.
- L-Arogenate <=> L-Phenylalanine. L-Arogenate <=> L-Phenylalanine + H2O + CO2 (R00691, EC 4.2.1.51). Catalysed by chorismate mutase / prephenate dehydratase: H733_1311.
- trans,trans-Farnesyl diphosphate <=> di-trans,poly-cis-Undecaprenyl diphosphate. trans,trans-Farnesyl diphosphate + 8 Isopentenyl diphosphate <=> di-trans,poly-cis-Undecaprenyl diphosphate + 8 Diphosphate (R06447, EC 2.5.1.31). Catalysed by undecaprenyl diphosphate synthase: H733_1524.
